Pathway: Valine, leucine and isoleucine degradation - Sphingopyxis sp. 113P3
KEGG pathway sphp00280
Organism: Sphingopyxis sp. 113P3 (Prokaryotes > Bacteria > Alphaproteobacteria > Sphingopyxis)
The steps and any description are KEGG's general ones. This genome's genes are matched to them by orthology.
Class: Metabolism > Amino acid metabolism

[Propanoyl-CoA metabolism, propanoyl-CoA => succinyl-CoA (module M00741, complete in this genome)]
1) Propanoyl-CoA => (S)-Methylmalonyl-CoA. ATP + Propanoyl-CoA + HCO3- <=> ADP + Orthophosphate + (S)-Methylmalonyl-CoA (R01859, EC 6.4.1.3). Catalysed by propionyl-CoA carboxylase alpha subunit: LH20_11735; propionyl-CoA carboxylase beta subunit: LH20_11700.
2) (S)-Methylmalonyl-CoA <=> (R)-Methylmalonyl-CoA. (R)-Methylmalonyl-CoA <=> (S)-Methylmalonyl-CoA (R02765, EC 5.1.99.1). Catalysed by methylmalonyl-CoA/ethylmalonyl-CoA epimerase: LH20_11705.
3) (R)-Methylmalonyl-CoA <=> Succinyl-CoA (R00833, EC 5.4.99.2). Catalysed by methylmalonyl-CoA mutase: LH20_11710.

[Leucine degradation, leucine => acetoacetate + acetyl-CoA (module M00036, partly present)]
1) L-Leucine <=> 4-Methyl-2-oxopentanoate. L-Leucine + 2-Oxoglutarate <=> 4-Methyl-2-oxopentanoate + L-Glutamate (R01090, EC 2.6.1.42). Catalysed by branched-chain amino acid aminotransferase: LH20_15670.
2) 4-Methyl-2-oxopentanoate + Enzyme N6-(lipoyl)lysine => [Dihydrolipoyllysine-residue (2-methylpropanoyl)transferase] S-(3-methylbutanoyl)dihydrolipoyllysine. 4-Methyl-2-oxopentanoate + Thiamin diphosphate <=> 3-Methyl-1-hydroxybutyl-ThPP + CO2 (R07601, EC 1.2.4.4). Catalysed by 2-oxoisovalerate dehydrogenase E1 component subunit alpha: LH20_11275; 2-oxoisovalerate dehydrogenase E1 component subunit beta: LH20_11280; 2-oxoisovalerate dehydrogenase E1 component: LH20_21640. Then: 3-Methyl-1-hydroxybutyl-ThPP + Enzyme N6-(lipoyl)lysine <=> [Dihydrolipoyllysine-residue (2-methylpropanoyl)transferase] S-(3-methylbutanoyl)dihydrolipoyllysine + Thiamin diphosphate (R07602, EC 1.2.4.4). Catalysed by 2-oxoisovalerate dehydrogenase E1 component subunit alpha: LH20_11275; 2-oxoisovalerate dehydrogenase E1 component subunit beta: LH20_11280; 2-oxoisovalerate dehydrogenase E1 component: LH20_21640.
3) [Dihydrolipoyllysine-residue (2-methylpropanoyl)transferase] S-(3-methylbutanoyl)dihydrolipoyllysine => 3-Methylbutanoyl-CoA + Enzyme N6-(dihydrolipoyl)lysine. 3-Methylbutanoyl-CoA + Enzyme N6-(dihydrolipoyl)lysine <=> CoA + [Dihydrolipoyllysine-residue (2-methylpropanoyl)transferase] S-(3-methylbutanoyl)dihydrolipoyllysine (R04097, EC 2.3.1.168). Catalysed by 2-oxoisovalerate dehydrogenase E2 component (dihydrolipoyl transacylase): LH20_11285.
4) Enzyme N6-(dihydrolipoyl)lysine => Enzyme N6-(lipoyl)lysine. Enzyme N6-(dihydrolipoyl)lysine + NAD+ <=> Enzyme N6-(lipoyl)lysine + NADH + H+ (R07618, EC 1.8.1.4). Catalysed by dihydrolipoyl dehydrogenase: LH20_12780, LH20_16155.
5) From the product of step 3: 3-Methylbutanoyl-CoA => 3-Methylcrotonyl-CoA. 3-Methylbutanoyl-CoA + FAD <=> 3-Methylcrotonyl-CoA + FADH2 (R04095, EC 1.3.8.4, 1.3.8.7). Catalysed by acyl-CoA dehydrogenase: LH20_02215, LH20_12705, LH20_12735, LH20_13295, LH20_13860, LH20_14105, LH20_18130, LH20_18650, LH20_19550, LH20_19600; isovaleryl-CoA dehydrogenase: LH20_12545.
6) 3-Methylcrotonyl-CoA => 3-Methylglutaconyl-CoA. ATP + 3-Methylcrotonyl-CoA + HCO3- <=> ADP + Orthophosphate + 3-Methylglutaconyl-CoA (R04138, EC 6.4.1.4). Catalysed by 3-methylcrotonyl-CoA carboxylase alpha subunit: LH20_12585; 3-methylcrotonyl-CoA carboxylase beta subunit: LH20_12570.
7) 3-Methylglutaconyl-CoA <=> (S)-3-Hydroxy-3-methylglutaryl-CoA. Reaction R02085. No gene is listed for this step.
8) (S)-3-Hydroxy-3-methylglutaryl-CoA => Acetoacetate. (S)-3-Hydroxy-3-methylglutaryl-CoA <=> Acetyl-CoA + Acetoacetate (R01360, EC 4.1.3.4). Catalysed by hydroxymethylglutaryl-CoA lyase: LH20_04265, LH20_07370.

[Further reactions]
L-Leucine <=> 4-Methyl-2-oxopentanoate. L-Leucine + H2O + NAD+ <=> 4-Methyl-2-oxopentanoate + Ammonia + NADH + H+ (R01088, EC 1.4.1.9). Catalysed by leucine dehydrogenase: LH20_07375, LH20_07755.
3-Methyl-2-oxobutanoic acid + Thiamin diphosphate => 2-Methyl-1-hydroxypropyl-ThPP. 3-Methyl-2-oxobutanoic acid + Thiamin diphosphate <=> 2-Methyl-1-hydroxypropyl-ThPP + CO2 (R07599, EC 1.2.4.4). Catalysed by 2-oxoisovalerate dehydrogenase E1 component subunit alpha: LH20_11275; 2-oxoisovalerate dehydrogenase E1 component subunit beta: LH20_11280; 2-oxoisovalerate dehydrogenase E1 component: LH20_21640.
2-Methyl-1-hydroxypropyl-ThPP + Enzyme N6-(lipoyl)lysine <=> [Dihydrolipoyllysine-residue (2-methylpropanoyl)transferase] S-(2-methylpropanoyl)dihydrolipoyllysine + Thiamin diphosphate (R07600, EC 1.2.4.4). Catalysed by 2-oxoisovalerate dehydrogenase E1 component subunit alpha: LH20_11275; 2-oxoisovalerate dehydrogenase E1 component subunit beta: LH20_11280; 2-oxoisovalerate dehydrogenase E1 component: LH20_21640.
(S)-3-Methyl-2-oxopentanoic acid + Thiamin diphosphate => 2-Methyl-1-hydroxybutyl-ThPP. (S)-3-Methyl-2-oxopentanoic acid + Thiamin diphosphate <=> 2-Methyl-1-hydroxybutyl-ThPP + CO2 (R07603, EC 1.2.4.4). Catalysed by 2-oxoisovalerate dehydrogenase E1 component subunit alpha: LH20_11275; 2-oxoisovalerate dehydrogenase E1 component subunit beta: LH20_11280; 2-oxoisovalerate dehydrogenase E1 component: LH20_21640.
Enzyme N6-(lipoyl)lysine + 2-Methyl-1-hydroxybutyl-ThPP => [Dihydrolipoyllysine-residue (2-methylpropanoyl)transferase] S-(2-methylbutanoyl)dihydrolipoyllysine + Thiamin diphosphate. 2-Methyl-1-hydroxybutyl-ThPP + Enzyme N6-(lipoyl)lysine <=> [Dihydrolipoyllysine-residue (2-methylpropanoyl)transferase] S-(2-methylbutanoyl)dihydrolipoyllysine + Thiamin diphosphate (R07604, EC 1.2.4.4). Catalysed by 2-oxoisovalerate dehydrogenase E1 component subunit alpha: LH20_11275; 2-oxoisovalerate dehydrogenase E1 component subunit beta: LH20_11280; 2-oxoisovalerate dehydrogenase E1 component: LH20_21640.
[Dihydrolipoyllysine-residue (2-methylpropanoyl)transferase] S-(2-methylbutanoyl)dihydrolipoyllysine => (S)-2-Methylbutanoyl-CoA + Enzyme N6-(dihydrolipoyl)lysine. (S)-2-Methylbutanoyl-CoA + Enzyme N6-(dihydrolipoyl)lysine <=> CoA + [Dihydrolipoyllysine-residue (2-methylpropanoyl)transferase] S-(2-methylbutanoyl)dihydrolipoyllysine (R03174, EC 2.3.1.168). Catalysed by 2-oxoisovalerate dehydrogenase E2 component (dihydrolipoyl transacylase): LH20_11285.
(S)-2-Methylbutanoyl-CoA => 2-Methylbut-2-enoyl-CoA. (S)-2-Methylbutanoyl-CoA + Acceptor <=> 2-Methylbut-2-enoyl-CoA + Reduced acceptor (R03172, EC 1.3.8.7). Catalysed by acyl-CoA dehydrogenase: LH20_02215, LH20_12705, LH20_12735, LH20_13295, LH20_13860, LH20_14105, LH20_18130, LH20_18650, LH20_19550, LH20_19600.
2-Methylbut-2-enoyl-CoA => (2S,3S)-3-Hydroxy-2-methylbutanoyl-CoA. (2S,3S)-3-Hydroxy-2-methylbutanoyl-CoA <=> 2-Methylbut-2-enoyl-CoA + H2O (R04204, EC 4.2.1.17). Catalysed by enoyl-CoA hydratase: LH20_18700.
2-Methylacetoacetyl-CoA => Propanoyl-CoA + Acetyl-CoA. Propanoyl-CoA + Acetyl-CoA <=> CoA + 2-Methylacetoacetyl-CoA (R00927, EC 2.3.1.16). Catalysed by acetyl-CoA acyltransferase: LH20_00795, LH20_01090, LH20_02080, LH20_22115.
Acetyl-CoA <=> Acetoacetyl-CoA. 2 Acetyl-CoA <=> CoA + Acetoacetyl-CoA (R00238, EC 2.3.1.16, 2.3.1.9). Catalysed by acetyl-CoA C-acetyltransferase: LH20_00795, LH20_01090, LH20_02080, LH20_22115, LH20_03575, LH20_06645, LH20_08535, LH20_08595, LH20_12725.
[Dihydrolipoyllysine-residue (2-methylpropanoyl)transferase] S-(2-methylpropanoyl)dihydrolipoyllysine => 2-Methylpropanoyl-CoA + Enzyme N6-(dihydrolipoyl)lysine. 2-Methylpropanoyl-CoA + Enzyme N6-(dihydrolipoyl)lysine <=> CoA + [Dihydrolipoyllysine-residue (2-methylpropanoyl)transferase] S-(2-methylpropanoyl)dihydrolipoyllysine (R02662, EC 2.3.1.168). Catalysed by 2-oxoisovalerate dehydrogenase E2 component (dihydrolipoyl transacylase): LH20_11285.
2-Methylpropanoyl-CoA => 2-Methylprop-2-enoyl-CoA. 2-Methylpropanoyl-CoA + Acceptor <=> 2-Methylprop-2-enoyl-CoA + Reduced acceptor (R02661, EC 1.3.8.7). Catalysed by acyl-CoA dehydrogenase: LH20_02215, LH20_12705, LH20_12735, LH20_13295, LH20_13860, LH20_14105, LH20_18130, LH20_18650, LH20_19550, LH20_19600.
2-Methylprop-2-enoyl-CoA => (S)-3-Hydroxyisobutyryl-CoA. 2-Methylprop-2-enoyl-CoA + H2O <=> (S)-3-Hydroxyisobutyryl-CoA (R04224, EC 4.2.1.17). Catalysed by enoyl-CoA hydratase: LH20_18700.
(S)-3-Hydroxyisobutyrate <=> (S)-Methylmalonate semialdehyde. (S)-3-Hydroxyisobutyrate + NAD+ <=> (S)-Methylmalonate semialdehyde + NADH + H+ (R05066, EC 1.1.1.31). Catalysed by 3-hydroxyisobutyrate dehydrogenase: LH20_18690.
(S)-Methylmalonate semialdehyde => Methylmalonate. (S)-Methylmalonate semialdehyde + NAD+ + H2O <=> Methylmalonate + NADH + H+ (R03869, EC 1.2.1.3). Catalysed by aldehyde dehydrogenase (NAD+): LH20_13080, LH20_16385, LH20_19520.
3-Methylcrotonyl-CoA <=> 3-Hydroxyisovaleryl-CoA. 3-Hydroxyisovaleryl-CoA <=> 3-Methylcrotonyl-CoA + H2O (R04137, EC 4.2.1.17). Catalysed by enoyl-CoA hydratase: LH20_18700.
Acetoacetate <=> Acetoacetyl-CoA. Succinyl-CoA + Acetoacetate <=> Succinate + Acetoacetyl-CoA (R00410, EC 2.8.3.5). Catalysed by 3-oxoacid CoA-transferase subunit A: LH20_13650; 3-oxoacid CoA-transferase subunit B: LH20_13660.
Acetoacetate => Acetoacetyl-CoA. ATP + Acetoacetate + CoA <=> AMP + Diphosphate + Acetoacetyl-CoA (R01357, EC 6.2.1.16). Catalysed by acetoacetyl-CoA synthetase: LH20_05840.
L-Valine <=> 3-Methyl-2-oxobutanoic acid. L-Valine + 2-Oxoglutarate <=> 3-Methyl-2-oxobutanoic acid + L-Glutamate (R01214, EC 2.6.1.42). Catalysed by branched-chain amino acid aminotransferase: LH20_15670.
L-Valine <=> 3-Methyl-2-oxobutanoic acid. L-Valine + H2O + NAD+ <=> 3-Methyl-2-oxobutanoic acid + Ammonia + NADH + H+ (R01434, EC 1.4.1.9). Catalysed by leucine dehydrogenase: LH20_07375, LH20_07755.
2-Methyl-3-oxopropanoate => Propanoyl-CoA. 2-Methyl-3-oxopropanoate + CoA + NAD+ <=> Propanoyl-CoA + CO2 + NADH + H+ (R00922, EC 1.2.1.27). Catalysed by malonate-semialdehyde dehydrogenase (acetylating) / methylmalonate-semialdehyde dehydrogenase: LH20_10725, LH20_18730.
L-Isoleucine <=> (S)-3-Methyl-2-oxopentanoic acid. L-Isoleucine + 2-Oxoglutarate <=> (S)-3-Methyl-2-oxopentanoic acid + L-Glutamate (R02199, EC 2.6.1.42). Catalysed by branched-chain amino acid aminotransferase: LH20_15670.
L-3-Aminoisobutanoate <=> (S)-Methylmalonate semialdehyde. L-Alanine + (S)-Methylmalonate semialdehyde <=> Pyruvate + L-3-Aminoisobutanoate (R04187, EC 2.6.1.18). Catalysed by beta-alanine--pyruvate transaminase: LH20_10440.
L-3-Aminoisobutanoate <=> (S)-Methylmalonate semialdehyde. L-3-Aminoisobutanoate + 2-Oxoglutarate <=> (S)-Methylmalonate semialdehyde + L-Glutamate (R04188, EC 2.6.1.22). Catalysed by 4-aminobutyrate aminotransferase / (S)-3-amino-2-methylpropionate transaminase / 5-aminovalerate transaminase: LH20_10775, LH20_14680.

[Modules complete in this genome]
Propanoyl-CoA metabolism, propanoyl-CoA => succinyl-CoA (M00741)
